One subsystem of Lactobacillus jensenii IM59 (Tjmoutinho/Lactobacillus), a genome-scale metabolic model of Lactobacillus jensenii IM59: 9 reactions and 4 genes.
The model file names no subsystems; reactions are grouped by the subsystem or pathway that their identifiers have in BiGG, VMH, KEGG or MetaCyc, so a group may be only a fragment of its pathway.

reaction | equation | compartment | EC | gene rule | PMID
ATP:pantothenate 4'-phosphotransferase | ATP + PAN ⇌ ADP + H+ + 4-phosphopantothenate | cytosol | 2.7.1.33 | 1434655_._3_._peg_._861 or 1434655_._3_._peg_._861 | -
(R)-4'-Phosphopantothenate:L-cysteine ligase | CTP + L-Cysteine + 4-phosphopantothenate → PPi + CMP + 2 H+ + (R)-4'-Phosphopantothenoyl-L-cysteine | cytosol | 6.3.2.5 | 1434655_._3_._peg_._984 | -
ATP:pantothenate 4'-phosphotransferase | ATP + N-Pantothenoylcysteine ⇌ ADP + H+ + (R)-4'-Phosphopantothenoyl-L-cysteine | cytosol | 2.7.1.33 | 1434655_._3_._peg_._861 | -
N-[(R)-4'-Phosphopantothenoyl]-L-cysteine carboxy-lyase | H+ + (R)-4'-Phosphopantothenoyl-L-cysteine → CO2 + Phosphopantetheine | cytosol | 4.1.1.36 | 1434655_._3_._peg_._984 and 1434655_._3_._peg_._984 | -
ATP:pantetheine-4'-phosphate adenylyltransferase | ATP + Phosphopantetheine ⇌ PPi + Dephospho-CoA | cytosol | 2.7.7.3 | 1434655_._3_._peg_._521 | -
ATP:dephospho-CoA 3'-phosphotransferase | ATP + Dephospho-CoA → ADP + CoA + H+ | cytosol | 2.7.1.24 | 1434655_._3_._peg_._561 | -
ATP:pantothenate 4'-phosphotransferase | ATP + Pantetheine ⇌ ADP + H+ + Phosphopantetheine | cytosol | 2.7.1.33, 2.7.1.34 | 1434655_._3_._peg_._861 | -
(R)-4'-Phosphopantothenate:L-cysteine ligase | ATP + L-Cysteine + 4-phosphopantothenate → PPi + AMP + 2 H+ + (R)-4'-Phosphopantothenoyl-L-cysteine | cytosol | 6.3.2.5, 6.3.2.51 | 1434655_._3_._peg_._984 | -
CoA:apo-[acyl-carrier-protein] pantetheinephosphotransferase | CoA + apo-ACP → Adenosine 3-5-bisphosphate + ACP | cytosol | 2.7.8.-, 2.7.8.7 | - | -

Genes: 1434655_._3_._peg_._984, 1434655_._3_._peg_._561, 1434655_._3_._peg_._521, 1434655_._3_._peg_._861

Subsystem: Pantothenate and CoA biosynthesis